Cardiolipin Biosynthesis CL(16:0/18:1(11Z)/18:3(9Z,12Z,15Z)/20:3(5Z,8Z,11Z)) (SMP0083727, PW084745)

Organism: Caenorhabditis elegans
Category: Metabolic

Description
Cardiolipin (CL) is an important component of the inner mitochondrial membrane where it constitutes about 20% of the total lipid composition. It is essential for the optimal function of numerous enzymes that are involved in mitochondrial energy metabolism (Wikipedia). Cardiolipin biosynthesis occurs mainly in the mitochondria, but there also exists an alternative synthesis route for CDP-diacylglycerol that takes place in the endoplasmic reticulum. This second route may supplement this pathway. All membrane-localized enzymes are coloured dark green in the image. First, dihydroxyacetone phosphate (or glycerone phosphate) from glycolysis is used by the cytosolic enzyme glycerol-3-phosphate dehydrogenase [NAD(+)] to synthesize sn-glycerol 3-phosphate. Second, the mitochondrial outer membrane enzyme glycerol-3-phosphate acyltransferase esterifies an acyl-group to the sn-1 position of sn-glycerol 3-phosphate to form 1-acyl-sn-glycerol 3-phosphate (lysophosphatidic acid or LPA). Third, the enzyme 1-acyl-sn-glycerol-3-phosphate acyltransferase converts LPA into phosphatidic acid (PA or 1,2-diacyl-sn-glycerol 3-phosphate) by esterifying an acyl-group to the sn-2 position of the glycerol backbone. PA is then transferred to the inner mitochondrial membrane to continue cardiolipin synthesis. Fourth, magnesium-dependent phosphatidate cytidylyltransferase catalyzes the conversion of PA into CDP-diacylglycerol. Fifth, CDP-diacylglycerol--glycerol-3-phosphate 3-phosphatidyltransferase synthesizes phosphatidylglycerophosphate (PGP). Sixth, phosphatidylglycerophosphatase and protein-tyrosine phosphatase dephosphorylates PGP to form phosphatidylglycerol (PG). Last, cardiolipin synthase catalyzes the synthesis of cardiolipin by transferring a phosphatidyl group from a second CDP-diacylglycerol to PG.

Proteins
Probable glycerol-3-phosphate dehydrogenase 2 (gpdh-2, P34517); Probable cardiolipin synthase (CMP-forming) (crls-1, O01916); Uncharacterized protein (F13D11.3, Q19388); CDP-diacylglycerol--glycerol-3-phosphate 3-phosphatidyltransferase (pgs-1, Q9BL79); Phosphatidate cytidylyltransferase (cdgs-1, P53439); Putative 1-acyl-sn-glycerol-3-phosphate acyltransferase acl-1 (acl-1, Q93841); Probable glycerol-3-phosphate acyltransferase, mitochondrial (acl-6, Q22949)

Metabolites
CDP-DG(16:0/18:1(11Z)); CDP-DG(18:3(9Z,12Z,15Z)/20:3(5Z,8Z,11Z)); CL(16:0/18:1(11Z)/18:3(9Z,12Z,15Z)/20:3(5Z,8Z,11Z)); Coenzyme A; Cytidine monophosphate; Cytidine triphosphate; Dihydroxyacetone phosphate; Glycerol 3-phosphate; Hydrogen Ion; LPA(16:0/0:0); NAD; NADH; PA(16:0/18:1(11Z)); PG(16:0/18:1(11Z)); PGP(16:0/18:1(11Z)); Palmityl-CoA; Phosphate; Pyrophosphate; Water; cis-Vaccenoyl-CoA

Reactions
1. NADH + Dihydroxyacetone phosphate + Hydrogen Ion => NAD + Glycerol 3-phosphate; catalyst: Glycerol-3-phosphate dehydrogenase [NAD(+)], cytoplasmic (gpdh-2)
2. Palmityl-CoA + Glycerol 3-phosphate => Coenzyme A + LPA(16:0/0:0); catalyst: Probable glycerol-3-phosphate acyltransferase, mitochondrial (acl-6)
3. LPA(16:0/0:0) + cis-Vaccenoyl-CoA => Coenzyme A + PA(16:0/18:1(11Z)); catalyst: Putative 1-acyl-sn-glycerol-3-phosphate acyltransferase acl-1 (acl-1)
4. Transport: PA(16:0/18:1(11Z)) [Mitochondrial Outer Membrane] => PA(16:0/18:1(11Z)) [Mitochondrial Inner Membrane]
5. Cytidine triphosphate + PA(16:0/18:1(11Z)) => CDP-DG(16:0/18:1(11Z)) + Pyrophosphate; catalyst: Phosphatidate cytidylyltransferase (cdgs-1); EC 2.7.7.41
6. CDP-DG(16:0/18:1(11Z)) + Glycerol 3-phosphate => Cytidine monophosphate + PGP(16:0/18:1(11Z)); catalyst: CDP-diacylglycerol--glycerol-3-phosphate 3-phosphatidyltransferase (pgs-1); EC 2.7.8.5
7. Water + PGP(16:0/18:1(11Z)) => PG(16:0/18:1(11Z)) + Phosphate; catalyst: Uncharacterized protein (F13D11.3)
8. CDP-DG(18:3(9Z,12Z,15Z)/20:3(5Z,8Z,11Z)) + PG(16:0/18:1(11Z)) => Cytidine monophosphate + CL(16:0/18:1(11Z)/18:3(9Z,12Z,15Z)/20:3(5Z,8Z,11Z)); catalyst: Probable cardiolipin synthase (CMP-forming) (crls-1)

Linked pathways
Glycolysis via Dihydroxyacetone phosphate